A KEGG organism pathway
Organism: Methylobacterium tardum (Prokaryotes > Bacteria > Alphaproteobacteria > Methylobacterium) (part 2 of 2)
Genes are placed on KEGG's reference pathway by orthology. The organism may not use every step.

[Reaction sequence 12]
Step 2: Carbamoyl phosphate => N-Carbamoyl-L-aspartate. Carbamoyl phosphate + L-Aspartate <=> Orthophosphate + N-Carbamoyl-L-aspartate (R01397, EC 2.1.3.2). Catalysed by aspartate carbamoyltransferase catalytic subunit: M6G65_04040.
Step 3: N-Carbamoyl-L-aspartate => (S)-Dihydroorotate. (S)-Dihydroorotate + H2O <=> N-Carbamoyl-L-aspartate (R01993, EC 3.5.2.3). Catalysed by dihydroorotase: M6G65_07725, M6G65_13960, pyrC (M6G65_30710).
Step 4: (S)-Dihydroorotate => Orotate. (S)-Dihydroorotate + Quinone <=> Orotate + Hydroquinone (R01868, EC 1.3.5.2). Catalysed by dihydroorotate dehydrogenase: M6G65_13580.
Step 5: Orotate + 5-Phospho-alpha-D-ribose 1-diphosphate => Orotidine 5'-phosphate. Orotidine 5'-phosphate + Diphosphate <=> Orotate + 5-Phospho-alpha-D-ribose 1-diphosphate (R01870, EC 2.4.2.10). Catalysed by orotate phosphoribosyltransferase: M6G65_30705.
Step 6: Orotidine 5'-phosphate => UMP. Orotidine 5'-phosphate <=> UMP + CO2 (R00965, EC 4.1.1.23). Catalysed by orotidine-5'-phosphate decarboxylase: pyrF (M6G65_06300).

[Reaction sequence 13 (genes listed for only part of it)]
Step 1: Sulfur-carrier protein => Adenylyl-[sulfur-carrier protein]. Reaction R07459. No gene is listed for this step.
Step 2: Adenylyl-[sulfur-carrier protein] => Thiocarboxy-[sulfur-carrier protein]. Reaction R07461. No gene is listed for this step.
Step 3: New starting compound: Glycine => Iminoglycine. Glycine + Oxygen <=> Iminoglycine + Hydrogen peroxide (R07463, EC 1.4.3.19). Catalysed by glycine oxidase: thiO (M6G65_13435).
Step 4: 1-Deoxy-D-xylulose 5-phosphate + Iminoglycine + Thiocarboxy-[sulfur-carrier protein] => 2-[(2R,5Z)-2-Carboxy-4-methylthiazol-5(2H)-ylidene]ethyl phosphate. 1-Deoxy-D-xylulose 5-phosphate + Iminoglycine + Thiocarboxy-[sulfur-carrier protein] <=> 2-[(2R,5Z)-2-Carboxy-4-methylthiazol-5(2H)-ylidene]ethyl phosphate + Sulfur-carrier protein + 2 H2O (R10247, EC 2.8.1.10). Catalysed by thiazole synthase: M6G65_13425.
Step 5: 2-[(2R,5Z)-2-Carboxy-4-methylthiazol-5(2H)-ylidene]ethyl phosphate => 2-(2-Carboxy-4-methylthiazol-5-yl)ethyl phosphate. Reaction R09977. No gene is listed for this step.
Step 6: New starting compound: Aminoimidazole ribotide => 4-Amino-2-methyl-5-(phosphooxymethyl)pyrimidine. Aminoimidazole ribotide + S-Adenosyl-L-methionine <=> 4-Amino-2-methyl-5-(phosphooxymethyl)pyrimidine + 5'-Deoxyadenosine + L-Methionine + Formate + CO (R03472, EC 4.1.99.17). Catalysed by phosphomethylpyrimidine synthase: thiC (M6G65_32340).
Step 7: 4-Amino-2-methyl-5-(phosphooxymethyl)pyrimidine => 4-Amino-5-hydroxymethyl-2-methylpyrimidine diphosphate. ATP + 4-Amino-2-methyl-5-(phosphooxymethyl)pyrimidine <=> ADP + 4-Amino-5-hydroxymethyl-2-methylpyrimidine diphosphate (R04509, EC 2.7.4.7). Catalysed by hydroxymethylpyrimidine/phosphomethylpyrimidine kinase: thiD (M6G65_10665).
Step 8: 4-Amino-5-hydroxymethyl-2-methylpyrimidine diphosphate + 2-(2-Carboxy-4-methylthiazol-5-yl)ethyl phosphate => Thiamin monophosphate. 4-Amino-5-hydroxymethyl-2-methylpyrimidine diphosphate + 2-(2-Carboxy-4-methylthiazol-5-yl)ethyl phosphate <=> Thiamin monophosphate + Diphosphate + CO2 (R10712, EC 2.5.1.3). Catalysed by thiamine-phosphate pyrophosphorylase: thiE (M6G65_10670), M6G65_13420.
Step 9: Thiamin monophosphate => Thiamin diphosphate. ATP + Thiamin monophosphate <=> ADP + Thiamin diphosphate (R00617, EC 2.7.4.16). Catalysed by thiamine-monophosphate kinase: thiL (M6G65_28170).

[Reaction sequence 14 (genes listed for only part of it)]
Step 1: D-Erythrose 4-phosphate <=> 4-Phospho-D-erythronate. Reaction R01825. No gene is listed for this step.
Step 2: 4-Phospho-D-erythronate <=> 2-Oxo-3-hydroxy-4-phosphobutanoate. Reaction R04210. No gene is listed for this step.
Step 3: 2-Oxo-3-hydroxy-4-phosphobutanoate <=> O-Phospho-4-hydroxy-L-threonine. O-Phospho-4-hydroxy-L-threonine + 2-Oxoglutarate <=> 2-Oxo-3-hydroxy-4-phosphobutanoate + L-Glutamate (R05085, EC 2.6.1.52). Catalysed by phosphoserine aminotransferase: M6G65_20220.
Step 4: O-Phospho-4-hydroxy-L-threonine => 2-Amino-3-oxo-4-phosphonooxybutyrate. O-Phospho-4-hydroxy-L-threonine + NAD+ <=> 2-Amino-3-oxo-4-phosphonooxybutyrate + NADH + H+ (R05681, EC 1.1.1.262). Catalysed by 4-hydroxythreonine-4-phosphate dehydrogenase: pdxA (M6G65_13550).
Step 5: 2-Amino-3-oxo-4-phosphonooxybutyrate => 3-Amino-2-oxopropyl phosphate. 2-Amino-3-oxo-4-phosphonooxybutyrate <=> 3-Amino-2-oxopropyl phosphate + CO2 (R07406, EC 1.1.1.262). Catalysed by 4-hydroxythreonine-4-phosphate dehydrogenase: pdxA.
Step 6: 3-Amino-2-oxopropyl phosphate => Pyridoxine phosphate. 3-Amino-2-oxopropyl phosphate + 1-Deoxy-D-xylulose 5-phosphate <=> Pyridoxine phosphate + Orthophosphate + 2 H2O (R05838, EC 2.6.99.2). Catalysed by pyridoxine 5-phosphate synthase: M6G65_31235.
Step 7: Pyridoxine phosphate => Pyridoxal phosphate. Pyridoxine phosphate + Oxygen <=> Hydrogen peroxide + Pyridoxal phosphate (R00278, EC 1.4.3.5). Catalysed by pyridoxamine 5'-phosphate oxidase: M6G65_11775, pdxH (M6G65_28320).

[Reaction sequence 15 (genes listed for only part of it)]
Step 1: L-Valine <=> 3-Methyl-2-oxobutanoic acid. L-Valine + 2-Oxoglutarate <=> 3-Methyl-2-oxobutanoic acid + L-Glutamate (R01214, EC 2.6.1.42). Catalysed by branched-chain amino acid aminotransferase: M6G65_19260.
Step 2: 3-Methyl-2-oxobutanoic acid => 2-Dehydropantoate. 5,10-Methylenetetrahydrofolate + 3-Methyl-2-oxobutanoic acid + H2O <=> Tetrahydrofolate + 2-Dehydropantoate (R01226, EC 2.1.2.11). Catalysed by 3-methyl-2-oxobutanoate hydroxymethyltransferase: panB (M6G65_10690).
Step 3: 2-Dehydropantoate => (R)-Pantoate. (R)-Pantoate + NADP+ <=> 2-Dehydropantoate + NADPH + H+ (R02472, EC 1.1.1.169). Catalysed by 2-dehydropantoate 2-reductase: panE (M6G65_00455), M6G65_21140.
Step 4: New starting compound: L-Aspartate => beta-Alanine. Reaction R00489. No gene is listed for this step.
Step 5: (R)-Pantoate + beta-Alanine => Pantothenate. ATP + (R)-Pantoate + beta-Alanine <=> AMP + Diphosphate + Pantothenate (R02473, EC 6.3.2.1). Catalysed by pantoate--beta-alanine ligase: panC (M6G65_25390).

[Reaction sequence 16 (genes listed for only part of it)]
Step 1: GTP => (8S)-3',8-Cyclo-7,8-dihydroguanosine 5'-triphosphate. Reaction R09394. No gene is listed for this step.
Step 2: (8S)-3',8-Cyclo-7,8-dihydroguanosine 5'-triphosphate => Precursor Z. (8S)-3',8-Cyclo-7,8-dihydroguanosine 5'-triphosphate + H2O <=> Precursor Z + Diphosphate (R11372, EC 4.6.1.17). Catalysed by cyclic pyranopterin monophosphate synthase: moaC (M6G65_32765).
Step 3: Precursor Z => Molybdopterin. Precursor Z + 2 Thiocarboxy-[sulfur-carrier protein] <=> Molybdopterin + 2 Sulfur-carrier protein (R09395, EC 2.8.1.12). Catalysed by molybdopterin synthase catalytic subunit: M6G65_12285.
Step 4: Molybdopterin => Adenylated molybdopterin. ATP + Molybdopterin <=> Diphosphate + Adenylated molybdopterin (R09726, EC 2.7.7.75). Catalysed by molybdopterin adenylyltransferase: moaB (M6G65_20495).
Step 5: Adenylated molybdopterin => Molybdoenzyme molybdenum cofactor. Adenylated molybdopterin + Molybdate <=> Molybdoenzyme molybdenum cofactor + AMP + H2O (R09735, EC 2.10.1.1). Catalysed by molybdopterin molybdotransferase: M6G65_29495, M6G65_29500, M6G65_29530, M6G65_30870, M6G65_32770.

[Reaction sequence 17 (genes listed for only part of it)]
Step 1: IMP => N6-(1,2-Dicarboxyethyl)-AMP. Reaction R01135. No gene is listed for this step.
Step 2: N6-(1,2-Dicarboxyethyl)-AMP => AMP. N6-(1,2-Dicarboxyethyl)-AMP <=> Fumarate + AMP (R01083, EC 4.3.2.2). Catalysed by adenylosuccinate lyase: purB (M6G65_18795).
Step 3: AMP => ADP. ATP + AMP <=> 2 ADP (R00127, EC 2.7.4.3). Catalysed by adenylate kinase: M6G65_11970.
Step 4: ADP => ATP. ATP + NDP <=> ADP + Nucleoside triphosphate (R00331, EC 2.7.4.6). Catalysed by nucleoside-diphosphate kinase: ndk.

[Reaction sequence 18 (genes listed for only part of it)]
Step 1: Tetrahydrofolate => 5,10-Methylenetetrahydrofolate. 5,10-Methylenetetrahydrofolate + Glycine + H2O <=> Tetrahydrofolate + L-Serine (R00945, EC 2.1.2.1). Catalysed by glycine hydroxymethyltransferase: M6G65_28275.
Step 2: 5,10-Methylenetetrahydrofolate <=> 5,10-Methenyltetrahydrofolate. 5,10-Methylenetetrahydrofolate + NADP+ <=> 5,10-Methenyltetrahydrofolate + NADPH (R01220, EC 1.5.1.5). Catalysed by methylenetetrahydrofolate/methylenetetrahydromethanopterin dehydrogenase (NADP+): M6G65_20445.
Step 3: 5,10-Methenyltetrahydrofolate <=> 10-Formyltetrahydrofolate. 5,10-Methenyltetrahydrofolate + H2O <=> 10-Formyltetrahydrofolate + H+ (R01655, EC 3.5.4.9). Catalysed by methenyltetrahydrofolate cyclohydrolase: M6G65_20440.
Step 4: 10-Formyltetrahydrofolate => Tetrahydrofolate. Reaction R00943. No gene is listed for this step.

[Further reactions]
  GTP => 2,5-Diamino-6-(5-phospho-D-ribosylamino)pyrimidin-4(3H)-one. GTP + 4 H2O <=> Formate + 2,5-Diamino-6-(5-phospho-D-ribosylamino)pyrimidin-4(3H)-one + 2 Orthophosphate (R00425, EC 3.5.4.25). Catalysed by 3,4-dihydroxy 2-butanone 4-phosphate synthase / GTP cyclohydrolase II: ribB (M6G65_16340).
  2,5-Diamino-6-(5-phospho-D-ribosylamino)pyrimidin-4(3H)-one => 5-Amino-6-(5'-phosphoribosylamino)uracil. 2,5-Diamino-6-(5-phospho-D-ribosylamino)pyrimidin-4(3H)-one + H2O <=> 5-Amino-6-(5'-phosphoribosylamino)uracil + Ammonia (R03459, EC 3.5.4.26). Catalysed by diaminohydroxyphosphoribosylaminopyrimidine deaminase / 5-amino-6-(5-phosphoribosylamino)uracil reductase: ribD (M6G65_28265).
  5-Amino-6-(5'-phosphoribosylamino)uracil => 5-Amino-6-(5'-phospho-D-ribitylamino)uracil. 5-Amino-6-(5'-phospho-D-ribitylamino)uracil + NADP+ <=> 5-Amino-6-(5'-phosphoribosylamino)uracil + NADPH + H+ (R03458, EC 1.1.1.193). Catalysed by diaminohydroxyphosphoribosylaminopyrimidine deaminase / 5-amino-6-(5-phosphoribosylamino)uracil reductase: ribD.
  D-Ribulose 5-phosphate => L-3,4-Dihydroxybutan-2-one 4-phosphate. D-Ribulose 5-phosphate <=> L-3,4-Dihydroxybutan-2-one 4-phosphate + Formate (R07281, EC 4.1.99.12). Catalysed by 3,4-dihydroxy 2-butanone 4-phosphate synthase / GTP cyclohydrolase II: ribB.
  5-Amino-6-(1-D-ribitylamino)uracil + L-3,4-Dihydroxybutan-2-one 4-phosphate => 6,7-Dimethyl-8-(D-ribityl)lumazine. 5-Amino-6-(1-D-ribitylamino)uracil + L-3,4-Dihydroxybutan-2-one 4-phosphate <=> 6,7-Dimethyl-8-(D-ribityl)lumazine + 2 H2O + Orthophosphate (R04457, EC 2.5.1.78). Catalysed by 6,7-dimethyl-8-ribityllumazine synthase: ribH (M6G65_28160).
  Riboflavin => FMN. ATP + Riboflavin <=> ADP + FMN (R00549, EC 2.7.1.26). Catalysed by riboflavin kinase / FMN adenylyltransferase: M6G65_12400.
  FMN => FAD. ATP + FMN <=> Diphosphate + FAD (R00161, EC 2.7.7.2). Catalysed by riboflavin kinase / FMN adenylyltransferase: M6G65_12400.
  Demethylmenaquinol => Menaquinol. Demethylmenaquinol + S-Adenosyl-L-methionine <=> Menaquinol + S-Adenosyl-L-homocysteine (R09736, EC 2.1.1.163). Catalysed by demethylmenaquinone methyltransferase / 2-methoxy-6-polyprenyl-1,4-benzoquinol methylase: ubiE (M6G65_01285).
  4-Hydroxybenzoate + all-trans-Polyprenyl diphosphate => 4-Hydroxy-3-polyprenylbenzoate. all-trans-Polyprenyl diphosphate + 4-Hydroxybenzoate <=> 4-Hydroxy-3-polyprenylbenzoate + Diphosphate (R05000, EC 2.5.1.39). Catalysed by 4-hydroxybenzoate polyprenyltransferase: ubiA (M6G65_31035).
  2-Polyprenyl-6-hydroxyphenol => 2-Polyprenyl-6-methoxyphenol. 2-Polyprenyl-6-hydroxyphenol + S-Adenosyl-L-methionine <=> 2-Polyprenyl-6-methoxyphenol + S-Adenosyl-L-homocysteine (R08769, EC 2.1.1.222). Catalysed by 2-polyprenyl-6-hydroxyphenyl methylase / 3-demethylubiquinone-9 3-methyltransferase: ubiG (M6G65_00715).
  2-Methoxy-6-all-trans-polyprenyl-1,4-benzoquinol => 5-Methoxy-2-methyl-3-(all-trans-polyprenyl)benzene-1,4-diol. S-Adenosyl-L-methionine + 2-Methoxy-6-all-trans-polyprenyl-1,4-benzoquinol <=> S-Adenosyl-L-homocysteine + 5-Methoxy-2-methyl-3-(all-trans-polyprenyl)benzene-1,4-diol (R09737, EC 2.1.1.201). Catalysed by demethylmenaquinone methyltransferase / 2-methoxy-6-polyprenyl-1,4-benzoquinol methylase: ubiE.
  3-Demethylubiquinol => Ubiquinol. S-Adenosyl-L-methionine + 3-Demethylubiquinol <=> S-Adenosyl-L-homocysteine + Ubiquinol (R12657, EC 2.1.1.64). Catalysed by 2-polyprenyl-6-hydroxyphenyl methylase / 3-demethylubiquinone-9 3-methyltransferase: ubiG.
  Glycine => 5-Aminolevulinate. Succinyl-CoA + Glycine <=> 5-Aminolevulinate + CoA + CO2 (R00830, EC 2.3.1.37). Catalysed by 5-aminolevulinate synthase: hemA (M6G65_04600), hemA (M6G65_18925), hemA (M6G65_20815).
  Sirohydrochlorin => Siroheme. Siroheme + 2 H+ <=> Fe2+ + Sirohydrochlorin (R02864, EC 4.99.1.4). Catalysed by uroporphyrin-III C-methyltransferase / precorrin-2 dehydrogenase / sirohydrochlorin ferrochelatase: cysG.
  D-Glucose 1-phosphate => UDP-glucose. UTP + D-Glucose 1-phosphate <=> Diphosphate + UDP-glucose (R00289, EC 2.7.7.9). Catalysed by UTP--glucose-1-phosphate uridylyltransferase: M6G65_00195.
  UDP-glucose => UDP-glucuronate. UDP-glucose + H2O + 2 NAD+ <=> UDP-glucuronate + 2 NADH + 2 H+ (R00286, EC 1.1.1.22). Catalysed by UDPglucose 6-dehydrogenase: M6G65_04850, M6G65_05580, M6G65_20110.
  L-Gulonate => L-Gulono-1,4-lactone. L-Gulono-1,4-lactone + H2O <=> L-Gulonate (R02933, EC 3.1.1.17). Catalysed by gluconolactonase: M6G65_13225, M6G65_14490, M6G65_17750, M6G65_19955, M6G65_31200.
  Pantetheine 4'-phosphate => Dephospho-CoA. ATP + Pantetheine 4'-phosphate <=> Diphosphate + Dephospho-CoA (R03035, EC 2.7.7.3). Catalysed by pantetheine-phosphate adenylyltransferase: coaD (M6G65_11720).
  [5-(Aminomethyl)furan-3-yl]methyl phosphate => [5-(Aminomethyl)furan-3-yl]methyl diphosphate. [5-(Aminomethyl)furan-3-yl]methyl phosphate + ATP <=> [5-(Aminomethyl)furan-3-yl]methyl diphosphate + ADP (R11039, EC 2.7.4.31). Catalysed by 5-(aminomethyl)-3-furanmethanol phosphate kinase: M6G65_16185.
  Pantothenate => D-4'-Phosphopantothenate. ATP + Pantothenate <=> ADP + D-4'-Phosphopantothenate (R03018, EC 2.7.1.33). Catalysed by type I pantothenate kinase: coaA (M6G65_04050).
  8-Amino-7-(carboxyamino)nonanoate => Dethiobiotin. 8-Amino-7-(carboxyamino)nonanoate + ATP <=> Dethiobiotin + ADP + Orthophosphate (R12934, EC 6.3.3.3). Catalysed by dethiobiotin synthetase: bioD.
  Chorismate => 4-Amino-4-deoxychorismate. Chorismate + L-Glutamine <=> 4-Amino-4-deoxychorismate + L-Glutamate (R01716, EC 2.6.1.85). Catalysed by para-aminobenzoate synthetase component II: M6G65_09535; para-aminobenzoate synthetase component I: pabB (M6G65_09540).
  4-Amino-4-deoxychorismate => 4-Aminobenzoate. 4-Amino-4-deoxychorismate <=> 4-Aminobenzoate + Pyruvate (R05553, EC 4.1.3.38). Catalysed by 4-amino-4-deoxychorismate lyase: M6G65_09530.
  Phylloquinone => Phylloquinol. Phylloquinone + NADH + H+ <=> Phylloquinol + NAD+ (R03816, EC 1.6.5.2). Catalysed by NAD(P)H dehydrogenase (quinone): wrbA (M6G65_23020).
  Heme => Heme O. Heme + H2O + trans,trans-Farnesyl diphosphate <=> Heme O + Diphosphate (R07411, EC 2.5.1.141). Catalysed by heme o synthase: M6G65_00145.
  Heme O => Heme A. Heme O + H2O + 2 Acceptor <=> Heme A + 2 Reduced acceptor (R07412, EC 1.17.99.9). Catalysed by heme a synthase: M6G65_16110.
  GTP => 7,8-Dihydroneopterin 3'-triphosphate. GTP + H2O <=> 7,8-Dihydroneopterin 3'-triphosphate + Formate (R00424, EC 3.5.4.16). Catalysed by GTP cyclohydrolase IA: folE.
  7,8-Dihydroneopterin 3'-triphosphate => 6-Pyruvoyltetrahydropterin. 7,8-Dihydroneopterin 3'-triphosphate <=> 6-Pyruvoyltetrahydropterin + Triphosphate (R04286, EC 4.2.3.12). Catalysed by 6-pyruvoyltetrahydropterin/6-carboxytetrahydropterin synthase: queD (M6G65_10720).
  4-Methyl-5-(2-phosphooxyethyl)thiazole + 4-Amino-5-hydroxymethyl-2-methylpyrimidine diphosphate => Thiamin monophosphate. 4-Amino-5-hydroxymethyl-2-methylpyrimidine diphosphate + 4-Methyl-5-(2-phosphooxyethyl)thiazole <=> Diphosphate + Thiamin monophosphate (R03223, EC 2.5.1.3). Catalysed by thiamine-phosphate pyrophosphorylase: thiE, M6G65_13420.
  Menaquinone => Menaquinol. Menaquinone + H+ + NADH <=> Menaquinol + NAD+ (R02964, EC 1.6.5.2). Catalysed by NAD(P)H dehydrogenase (quinone): wrbA.
  NAD+ => NADP+. ATP + NAD+ <=> ADP + NADP+ (R00104, EC 2.7.1.23). Catalysed by NAD+ kinase: M6G65_29700.
  Dihydrofolate <=> Folate. Dihydrofolate + NAD+ <=> Folate + NADH + H+ (R02235, EC 1.5.1.3). Catalysed by dihydrofolate reductase: M6G65_23350.
  Folate => Tetrahydrofolate. Tetrahydrofolate + 2 NAD+ <=> Folate + 2 NADH + 2 H+ (R00937, EC 1.5.1.3). Catalysed by dihydrofolate reductase: M6G65_23350.
  Tetrahydrofolate <=> THF-L-glutamate. ATP + Tetrahydrofolate + L-Glutamate <=> ADP + Orthophosphate + THF-L-glutamate (R00942, EC 6.3.2.17). Catalysed by dihydrofolate synthase / folylpolyglutamate synthase: M6G65_31600.
  Folate => Tetrahydrofolate. Tetrahydrofolate + 2 NADP+ <=> Folate + 2 NADPH + 2 H+ (R00940, EC 1.5.1.3). Catalysed by dihydrofolate reductase: M6G65_23350.
  Dihydrofolate <=> Folate. Dihydrofolate + NADP+ <=> Folate + NADPH + H+ (R02236, EC 1.5.1.3). Catalysed by dihydrofolate reductase: M6G65_23350.
  UDP-glucuronate <=> UDP-D-galacturonate (R01385, EC 5.1.3.6). Catalysed by UDP-glucuronate 4-epimerase: M6G65_19970.
  Thiamine => 5-(2-Hydroxyethyl)-4-methylthiazole + 4-Amino-5-hydroxymethyl-2-methylpyrimidine. Thiamine + H2O <=> 4-Amino-5-hydroxymethyl-2-methylpyrimidine + 5-(2-Hydroxyethyl)-4-methylthiazole + H+ (R02133, EC 3.5.99.2). Catalysed by thiaminase (transcriptional activator TenA): M6G65_31550.
  4-Amino-5-hydroxymethyl-2-methylpyrimidine => 4-Amino-2-methyl-5-(phosphooxymethyl)pyrimidine. ATP + 4-Amino-5-hydroxymethyl-2-methylpyrimidine <=> ADP + 4-Amino-2-methyl-5-(phosphooxymethyl)pyrimidine (R03471, EC 2.7.1.49). Catalysed by hydroxymethylpyrimidine/phosphomethylpyrimidine kinase: thiD.
  Enzyme N6-(dihydrolipoyl)lysine <=> Enzyme N6-(lipoyl)lysine. Enzyme N6-(dihydrolipoyl)lysine + NAD+ <=> Enzyme N6-(lipoyl)lysine + NADH + H+ (R07618, EC 1.8.1.4). Catalysed by dihydrolipoyl dehydrogenase: lpdA (M6G65_03630), lpdA (M6G65_03975), lpdA (M6G65_19145), M6G65_29000.
  Pyridoxal <=> Pyridoxal phosphate. ATP + Pyridoxal <=> ADP + Pyridoxal phosphate (R00174, EC 2.7.1.35). Catalysed by pyridoxine kinase: pdxY (M6G65_10415).
  Nicotinamide => Nicotinate. Nicotinamide + H2O <=> Nicotinate + Ammonia (R01268, EC 3.5.1.19). Catalysed by nicotinamidase/pyrazinamidase: pncA (M6G65_09565).
  Nicotinate => Nicotinate D-ribonucleotide. Nicotinate D-ribonucleotide + Diphosphate + ADP + Orthophosphate <=> Nicotinate + 5-Phospho-alpha-D-ribose 1-diphosphate + ATP + H2O + H+ (R01724, EC 6.3.4.21). Catalysed by nicotinate phosphoribosyltransferase: pncB (M6G65_11680).
  Cob(I)alamin => Cobamide coenzyme. ATP + Cob(I)alamin <=> Triphosphate + Cobamide coenzyme (R01492, EC 2.5.1.17). Catalysed by cob(I)alamin adenosyltransferase: M6G65_18175; cob(I)alamin adenosyltransferase: cobO.
  Pyridoxine <=> Pyridoxine phosphate. ATP + Pyridoxine <=> ADP + Pyridoxine phosphate (R01909, EC 2.7.1.35). Catalysed by pyridoxine kinase: pdxY.
  7,8-Dihydromethanopterin => 5,6,7,8-Tetrahydromethanopterin. 5,6,7,8-Tetrahydromethanopterin + NADP+ <=> 7,8-Dihydromethanopterin + H+ + NADPH (R03388, EC 1.5.1.47). Catalysed by dihydromethanopterin reductase: M6G65_28595.
  5,6,7,8-Tetrahydromethanopterin => Tetrahydrosarcinapterin. ATP + 5,6,7,8-Tetrahydromethanopterin + L-Glutamate <=> ADP + Orthophosphate + Tetrahydrosarcinapterin (R09594, EC 6.3.2.33). Catalysed by tetrahydromethanopterin:alpha-L-glutamate ligase: M6G65_13660.
  Reduced FMN => Dimethylbenzimidazole. Reduced FMN + Oxygen <=> Dimethylbenzimidazole + D-Erythrose 4-phosphate + H2O (R09083, EC 1.13.11.79). Catalysed by 5,6-dimethylbenzimidazole synthase: bluB (M6G65_04095).
  7,8-Dihydrobiopterin => Tetrahydrobiopterin. Tetrahydrobiopterin + NADP+ <=> 7,8-Dihydrobiopterin + NADPH + H+ (R11765, EC 1.5.1.3). Catalysed by dihydrofolate reductase: M6G65_23350.
  THF-polyglutamate <=> THF-polyglutamate. ATP + THF-polyglutamate(n) + L-Glutamate <=> ADP + Orthophosphate + THF-polyglutamate(n+1) (R04241, EC 6.3.2.17). Catalysed by dihydrofolate synthase / folylpolyglutamate synthase: M6G65_31600.

Name of this pathway: Biosynthesis of cofactors - Methylobacterium tardum
KEGG pathway mtad01240

[Modules complete in this genome]
  Tetrahydrofolate biosynthesis, GTP => THF (M00126)
  Pyrimidine ribonucleotide biosynthesis, UMP => UDP/UTP,CDP/CTP (M00052)
  NAD biosynthesis, aspartate => quinolinate => NAD (M00115)
  Glutathione biosynthesis, glutamate => glutathione (M00118)
  Biotin biosynthesis, pimeloyl-ACP/CoA => biotin (M00123)
  Lipoic acid biosynthesis, plants and bacteria, octanoyl-ACP => dihydrolipoyl-E2/H (M00881)
